A KEGG organism pathway
Organism: Francisella tularensis subsp. holarctica F92 (Prokaryotes > Bacteria > other Gammaproteobacteria > Francisella)
The steps and any description are KEGG's general ones. This genome's genes are matched to them by orthology.
Only part of this genome's gene assignments is listed here.

## Reactions
D-Glucose 1-phosphate => dTDP-glucose. dTTP + D-Glucose 1-phosphate <=> Diphosphate + dTDP-glucose (R02328, EC 2.7.7.24). Catalysed by glucose-1-phosphate thymidylyltransferase: F92_03300.
dTDP-glucose => dTDP-4-oxo-6-deoxy-D-glucose. dTDP-glucose <=> dTDP-4-oxo-6-deoxy-D-glucose + H2O (R06513, EC 4.2.1.46). Catalysed by dTDP-glucose 4,6-dehydratase: F92_03305.

Name of this pathway: Acarbose and validamycin biosynthesis - Francisella tularensis subsp. holarctica F92
KEGG pathway fts00525
Class: Metabolism > Biosynthesis of other secondary metabolites
